Cardiolipin Biosynthesis CL(10:0/12:0/19:0/20:0) (SMP0176620, PW178312)

Organism: Homo sapiens
Category: Metabolic

Description
Cardiolipin (CL) is an important component of the inner mitochondrial membrane where it constitutes about 20% of the total lipid composition. It is essential for the optimal function of numerous enzymes that are involved in mitochondrial energy metabolism (Wikipedia). Cardiolipin biosynthesis occurs mainly in the mitochondria, but there also exists an alternative synthesis route for CDP-diacylglycerol that takes place in the endoplasmic reticulum. This second route may supplement this pathway. All membrane-localized enzymes are coloured dark green in the image. First, dihydroxyacetone phosphate (or glycerone phosphate) from glycolysis is used by the cytosolic enzyme glycerol-3-phosphate dehydrogenase [NAD(+)] to synthesize sn-glycerol 3-phosphate. Second, the mitochondrial outer membrane enzyme glycerol-3-phosphate acyltransferase esterifies an acyl-group to the sn-1 position of sn-glycerol 3-phosphate to form 1-acyl-sn-glycerol 3-phosphate (lysophosphatidic acid or LPA). Third, the enzyme 1-acyl-sn-glycerol-3-phosphate acyltransferase converts LPA into phosphatidic acid (PA or 1,2-diacyl-sn-glycerol 3-phosphate) by esterifying an acyl-group to the sn-2 position of the glycerol backbone. PA is then transferred to the inner mitochondrial membrane to continue cardiolipin synthesis. Fourth, magnesium-dependent phosphatidate cytidylyltransferase catalyzes the conversion of PA into CDP-diacylglycerol. Fifth, CDP-diacylglycerol--glycerol-3-phosphate 3-phosphatidyltransferase synthesizes phosphatidylglycerophosphate (PGP). Sixth, phosphatidylglycerophosphatase and protein-tyrosine phosphatase dephosphorylates PGP to form phosphatidylglycerol (PG). Last, cardiolipin synthase catalyzes the synthesis of cardiolipin by transferring a phosphatidyl group from a second CDP-diacylglycerol to PG. It requires a divalent metal cation cofactor.

Reactions among these elements
1. Dihydroxyacetone phosphate + NADH => Glycerol 3-phosphate + NAD; enzyme: Glycerol-3-phosphate dehydrogenase [NAD(+)], cytoplasmic (GPD1)
2. Decanoyl-CoA + Glycerol 3-phosphate => Coenzyme A + LysoPA(10:0/0:0); enzyme: Glycerol-3-phosphate acyltransferase (GPAM), glycerol-3-phosphate acyltransferase
3. LysoPA(10:0/0:0) + Lauroyl-CoA => Coenzyme A + PA(10:0/12:0); enzyme: 1-Acyl-sn-glycerol-3-phosphate acyltransferase epsilon

Proteins
Glycerol-3-phosphate dehydrogenase [NAD(+)], cytoplasmic (GPD1, P21695); 1-Acyl-sn-glycerol-3-phosphate acyltransferase epsilon (AGPAT5, Q9NUQ2); Phosphatidate cytidylyltransferase 2 (CDS2, O95674); CDP-diacylglycerol--glycerol-3-phosphate 3-phosphatidyltransferase, mitochondrial (PGS1, Q32NB8); Phosphatidylglycerophosphatase and protein-tyrosine phosphatase 1 (PTPMT1, Q8WUK0); Glycerol-3-phosphate acyltransferase

Genes in the diagram
GPAM

Metabolites
CDP-DG(10:0/12:0); Coenzyme A; Cytidine monophosphate; Cytidine triphosphate; Decanoyl-CoA; Dihydroxyacetone phosphate; Glycerol 3-phosphate; Hydrogen Ion; Lauroyl-CoA; LysoPA(10:0/0:0); NAD; NADH; PA(10:0/12:0); PG(16:0/16:0); PGP(10:0/12:0); Phosphate; Pyrophosphate; Water

References
PMID 16678169, PMID 21173190, PMID 22409430, PMID 18238778, PMID 24549054, PMID 7772607, PMID 14702039, PMID 17974005